Path2Models BMID000000141700: Taurine and hypotaurine metabolism
Organism: Lactobacillus amylovorus (strain GRL 1112)
2 reactions and 8 genes.
The model assigns no subsystems; reactions are grouped by the KEGG pathway of their KEGG reaction, so a group may be only a fragment of its pathway. Arrows are two-way because the pipeline did not curate directions.

- CoA + acetyl phosphate(2-) <=> acetyl-CoA(4-) + phosphate in the intracellular. acetyl-CoA:phosphate acetyltransferase (EC 2.3.1.8), encoded by LA2_03635 or MetaCyc_GI0Z_760_MONOMER.
- acetyl phosphate(2-) + ADP <=> acetate + ATP in the intracellular. ATP:acetate phosphotransferase (EC 2.7.2.1, 2.7.2.15), encoded by LA2_02475 or LA2_03845 or LA2_10285 or MetaCyc_GI0Z_523_MONOMER or MetaCyc_GI0Z_797_MONOMER or MetaCyc_GI0Z_2025_MONOMER.